One subsystem of AGORA 1.03 Dietzia cinnamea P4, a genome-scale metabolic model of Dietzia cinnamea P4: 7 reactions and 7 genes.

- Acetyl-CoA + L-glutamate(1-) → N-acetyl-L-glutamate(2-) + CoA + H+ in the cytosol. N-acetylglutamate synthase (EC 2.3.1.1), encoded by g.28335.CDS.2580.
- N(2)-acetyl-L-ornithine + H2O ⇌ acetate + Ornithine in the cytosol. Acetylornithine deacetylase, reversible, encoded by g.28335.CDS.1717 or g.28335.CDS.2299.
- Carbamoyl phosphate + Ornithine ⇌ L-citrulline + H+ + phosphate in the cytosol. ornithine carbamoyltransferase (EC 2.1.3.3), encoded by g.28335.CDS.306.
- H+ + Ornithine → CO2 + Putrescine in the cytosol. Ornithine Decarboxylase (EC 4.1.1.17), encoded by g.28335.CDS.1951.
- S-Adenosylmethioninamine + Putrescine → 5-Methylthioadenosine + H+ + Spermidine in the cytosol. Spermidine Synthase (EC 2.5.1.16), encoded by g.28335.CDS.1887.
- 2-acetamido-5-oxopentanoate + NADP+ + phosphate ⇌ N-acetyl-L-gamma-glutamyl phosphate(3-) + H+ + NADPH in the cytosol. N-acetyl-g-glutamyl-phosphate reductase (EC 1.2.1.38), encoded by g.28335.CDS.593.
- L-Glutamate 5-semialdehyde → 1-Pyrroline-5-carboxylate + H2O + H+ in the cytosol. L-Glutamate 5-Semialdehyde Dehydratase (Spontaneous), encoded by unknown gene.

Subsystem: Urea cycle